One subsystem of LF82 (PaulineGHG/aucomana), a genome-scale metabolic model of an organism or community that the file does not name: 3 reactions and 8 genes.

- glycine + H+ + a [glycine-cleavage complex H protein] N6-[(R)-lipoyl]-L-lysine <=> a [glycine-cleavage complex H protein] N6-aminomethyldihydrolipoyl-L-lysine + CO2 in the cytosol. glycine dehydrogenase [decarboxylating], encoded by (LF82_0820) or (LF82_1636) or (LF82_0819) or (LF82_0822).
- a [glycine-cleavage complex H protein] N6-aminomethyldihydrolipoyl-L-lysine + a tetrahydrofolate <=> a [glycine-cleavage complex H protein] N6-dihydrolipoyl-L-lysine + a 5,10-methylenetetrahydrofolate + ammonium in the cytosol. glycine cleavage system H protein, encoded by (LF82_0820) or (LF82_0822) or (LF82_0819) or (LF82_2338).
- a [glycine-cleavage complex H protein] N6-dihydrolipoyl-L-lysine + NAD+ <=> a [glycine-cleavage complex H protein] N6-[(R)-lipoyl]-L-lysine + NADH + H+ in the cytosol. Dihydrolipoyl dehydrogenase, encoded by (LF82_1218) or (LF82_0820) or (LF82_0822) or (LF82_0819) or (LF82_1604) or (LF82_727).

Subsystem: glycine biosynthesis II